One subsystem of bin14_IDBA_re-assembly_contigs.fa_assembly.RAST.mdl (vicru93/Community-scale-metabolic-modelling-in-AD), a genome-scale metabolic model of an organism or community that the file does not name: 11 reactions and 2 genes.
The model file names no subsystems; reactions are grouped by the subsystem or pathway that their identifiers have in BiGG, VMH, KEGG or MetaCyc, so a group may be only a fragment of its pathway.

1. Octanoyl-CoA:oxygen 2-oxidoreductase, EC 1.3.99.-, 1.3.99.3, 1.3.3.6, 1.3.99.13
   FAD + H+ + Octanoyl-CoA ⇌ FADH2 + (2E)-Octenoyl-CoA  (cytosol)
   Genes: bin14_IDBA_re-assembly_contigs.fa_assembly.RAST.CDS.1814 and bin14_IDBA_re-assembly_contigs.fa_assembly.RAST.CDS.1814_mRNA

2. Lauroyl-CoA:(acceptor) 2,3-oxidoreductase, EC 1.3.99.-, 1.3.99.3, 1.3.3.6, 1.3.99.13
   FAD + H+ + Lauroyl-CoA ⇌ FADH2 + (2E)-Dodecenoyl-CoA  (cytosol)
   Genes: bin14_IDBA_re-assembly_contigs.fa_assembly.RAST.CDS.1814 and bin14_IDBA_re-assembly_contigs.fa_assembly.RAST.CDS.1814_mRNA

3. Decanoyl-CoA:(acceptor) 2,3-oxidoreductase, EC 1.3.99.-, 1.3.99.3, 1.3.3.6, 1.3.99.13
   FAD + H+ + Decanoyl-CoA ⇌ FADH2 + (2E)-Decenoyl-CoA  (cytosol)
   Genes: bin14_IDBA_re-assembly_contigs.fa_assembly.RAST.CDS.1814 and bin14_IDBA_re-assembly_contigs.fa_assembly.RAST.CDS.1814_mRNA

4. Glutaryl-CoA:(acceptor) 2,3-oxidoreductase (decarboxylating), EC 1.3.99.7
   FAD + H+ + Glutaryl-CoA → CO2 + Crotonyl-CoA + FADH2  (cytosol)
   Genes: bin14_IDBA_re-assembly_contigs.fa_assembly.RAST.CDS.1814 and bin14_IDBA_re-assembly_contigs.fa_assembly.RAST.CDS.1814_mRNA

5. Butanoyl-CoA:oxygen 2-oxidoreductase, EC 1.3.8.1, 1.3.99.3, 1.3.99.2, 1.3.99.-, 1.3.3.6
   Crotonyl-CoA + FADH2 → FAD + H+ + Butyryl-CoA  (cytosol)
   Genes: bin14_IDBA_re-assembly_contigs.fa_assembly.RAST.CDS.1814 and bin14_IDBA_re-assembly_contigs.fa_assembly.RAST.CDS.1814_mRNA

6. Tetradecanoyl-CoA:(acceptor) 2,3-oxidoreductase, EC 1.3.99.-, 1.3.99.3, 1.3.3.6, 1.3.99.13
   FAD + H+ + Myristoyl-CoA ⇌ FADH2 + (2E)-Tetradecenoyl-CoA  (cytosol)
   Genes: bin14_IDBA_re-assembly_contigs.fa_assembly.RAST.CDS.1814 and bin14_IDBA_re-assembly_contigs.fa_assembly.RAST.CDS.1814_mRNA

7. Palmitoyl-CoA:oxygen 2-oxidoreductase, EC 1.3.99.3, 1.3.8.9, 1.3.99.13, 1.3.99.-, 1.3.3.6
   FAD + H+ + Palmitoyl-CoA ⇌ FADH2 + (2E)-Hexadecenoyl-CoA  (cytosol)
   Genes: bin14_IDBA_re-assembly_contigs.fa_assembly.RAST.CDS.1814 and bin14_IDBA_re-assembly_contigs.fa_assembly.RAST.CDS.1814_mRNA

8. Hexanoyl-CoA:(acceptor) 2,3-oxidoreductase, EC 1.3.8.1, 1.3.99.3, 1.3.99.13, 1.3.99.-, 1.3.3.6
   FAD + H+ + Hexanoyl-CoA ⇌ FADH2 + (2E)-Hexenoyl-CoA  (cytosol)
   Genes: bin14_IDBA_re-assembly_contigs.fa_assembly.RAST.CDS.1814 and bin14_IDBA_re-assembly_contigs.fa_assembly.RAST.CDS.1814_mRNA

9. Acetyl-CoA:acetyl-CoA C-acetyltransferase, EC 2.3.1.9
   2 Acetyl-CoA → CoA + Acetoacetyl-CoA  (cytosol)

10. (S)-3-Hydroxybutanoyl-CoA:NAD+ oxidoreductase, EC 1.1.1.35, 1.1.1.211
   NADH + H+ + Acetoacetyl-CoA → (S)-3-Hydroxybutyryl-CoA + NAD  (cytosol)

11. (S)-3-Hydroxybutanoyl-CoA hydro-lyase, EC 4.2.1.55, 4.2.1.-, 4.2.1.17
   (S)-3-Hydroxybutyryl-CoA → H2O + Crotonyl-CoA  (cytosol)

Genes: bin14_IDBA_re-assembly_contigs.fa_assembly.RAST.CDS.1814, bin14_IDBA_re-assembly_contigs.fa_assembly.RAST.CDS.1814_mRNA

Subsystem: Fatty Acid Degradation